One subsystem of AGORA2 Edwardsiella tarda DT, a genome-scale metabolic model of Edwardsiella tarda DT, version 2.01: 20 reactions and 20 genes.

1. 2-oxodipate:lipoamide 2-oxidoreductase(decarboxylating and acceptor-succinylating)
   2-oxoadipate(2-) + CoA + NAD+ -> CO2 + glutaryl-CoA(5-) + NADH  (cytosol)
   Genes: WP_035607598.1

2. Lysine biosynthesis AAA pathway 2/AcetylCoA to Lysine
   N2-Acetyl-L-aminoadipyl-delta-phosphate + NADPH -> N2-Acetyl-L-aminoadipate semialdehyde + NADP+ + phosphate  (cytosol)
   Genes: ETDT_RS04275 or WP_035607608.1 or WP_035602964.1

3. N2-(D-1-carboxylethyl)-L-lysine:NADP+ oxidoreductase (L-lysine-forming)
   H2O + Lysopine + NADP+ <-> H+ + L-lysine + NADPH + Pyruvate  (cytosol)
   Genes: ETDT_RS04020 or WP_035602894.1

4. Lysine 2,3-aminomutase (EC 5.4.3.2)
   L-lysine <-> (3S)-3,6-Diaminohexanoate  (cytosol)
   Genes: ETDT_RS15320

5. lysine decarboxylase, EC 4.1.1.18
   H+ + L-lysine -> 1,5-Diaminopentane + CO2  (cytosol)
   Genes: WP_005296321.1 or (ETDT_RS15150 or ETDT_RS11480 or ETDT_RS12535)

6. Cadaverine aminotranferase
   1,5-Diaminopentane + 2-Oxoglutarate -> L-glutamate + H2O + H+ + Piperideine  (cytosol)

7. 5-aminopentanoate:2-oxoglutarate aminotransferase, EC 2.6.1.48
   5-Aminopentanoate + 2-Oxoglutarate <-> L-glutamate + 5-Oxopentanoate  (cytosol)

8. succinyldiaminopimelate transaminase, EC 2.6.1.17
   2-Oxoglutarate + N-Succinyl-LL-2,6-diaminoheptanedioate <-> L-glutamate + N-Succinyl-2-L-amino-6-oxoheptanedioate  (cytosol)
   Genes: ETDT_RS08205

9. glutarate-semialdehyde:NAD+ oxidoreductase, EC 1.2.1.20
   H2O + NAD+ + 5-Oxopentanoate <-> Glutarate + 2 H+ + NADH  (cytosol)

10. glutaryl-CoA synthetase, EC 6.2.1.6
   ATP + CoA + Glutarate -> ADP + glutaryl-CoA(5-) + phosphate  (cytosol)

11. Piperideine dehydrogenase, EC 1.5.1
   2 H2O + NAD+ + Piperideine -> 5-Aminopentanoate + H+ + NADH  (cytosol)

12. dihydrodipicolinate synthase, EC 4.3.3.7
   L-Aspartate 4-semialdehyde + Pyruvate -> 2,3-Dihydrodipicolinate + 2 H2O + H+  (cytosol)

13. Dihydrodipicolinate reductase (NADPH), reversible, EC 1.3.1.26
   2,3-Dihydrodipicolinate + H+ + NADPH <-> NADP+ + 2,3,4,5-Tetrahydrodipicolinate  (cytosol)

14. tetrahydrodipicolinate succinylase, EC 2.3.1.117
   H2O + Succinyl-CoA + 2,3,4,5-Tetrahydrodipicolinate -> CoA + N-Succinyl-2-L-amino-6-oxoheptanedioate  (cytosol)
   Genes: (ETDT_RS11595 or dapD [WP_005282901.1]) or (ETDT_RS11595 or dapD [WP_005282901.1])

15. HMR 6975, EC 2.1.1.43
   S-Adenosyl-L-methionine + Peptidyl-L-lysine -> Protein N6-Methyl-L-Lysine + S-Adenosyl-L-homocysteine  (cytosol)
   Genes: ETDT_RS02090

16. S-Adenosyl-L-Methionine:Cytochrome-C-L-Lysine N6-Methyltransferase, EC 2.1.1.43
   Protein N6-Methyl-L-Lysine + S-Adenosyl-L-methionine -> Protein N6,N6-dimethyl-L-lysine + S-Adenosyl-L-homocysteine  (cytosol)
   Genes: ETDT_RS02090

17. L-2-Amino-6-oxopimelate conversion to 2,3,4,5-Tetrahydrodipicolinate (spontaneous)
   L-2-Amino-6-oxopimelate -> H2O + H+ + 2,3,4,5-Tetrahydrodipicolinate  (cytosol)

18. succinyl-diaminopimelate desuccinylase, EC 3.5.1.18
   H2O + N-Succinyl-LL-2,6-diaminoheptanedioate -> LL-2,6-Diaminoheptanedioate + Succinate  (cytosol)
   Genes: ETDT_RS13795

19. diaminopimelate epimerase, EC 5.1.1.7
   LL-2,6-Diaminoheptanedioate <-> meso-2,6-Diaminoheptanedioate  (cytosol)
   Genes: ETDT_RS17020 or WP_035607840.1

20. diaminopimelate decarboxylase, EC 4.1.1.20
   meso-2,6-Diaminoheptanedioate + H+ -> CO2 + L-lysine  (cytosol)
   Genes: WP_035604027.1 or ETDT_RS07330

Genes: WP_035607598.1, ETDT_RS04275, WP_035607608.1, WP_035602964.1, ETDT_RS04020, WP_035602894.1, WP_035604027.1, ETDT_RS07330, ETDT_RS17020, WP_035607840.1, ETDT_RS02090, ETDT_RS15320, WP_005296321.1, ETDT_RS15150, ETDT_RS11480, ETDT_RS12535, ETDT_RS13795, ETDT_RS08205, ETDT_RS11595, dapD

Subsystem: Lysine metabolism